# Cysteine and methionine metabolism - Streptomyces sp. N50
KEGG pathway strk00270
Organism: Streptomyces sp. N50 (Prokaryotes > Bacteria > Actinomycetota > Streptomyces)
Derived from the reference map by orthology, which does not show that the pathway is active here.
Only part of this genome's gene assignments is listed here.
Class: Metabolism > Amino acid metabolism

[Reactions]
- 5-Methylthio-D-ribose => S-Methyl-5-thio-D-ribose 1-phosphate. ATP + 5-Methylthio-D-ribose <=> ADP + S-Methyl-5-thio-D-ribose 1-phosphate (R04143, EC 2.7.1.100). Catalysed by 5-methylthioribose kinase: mtnK (R2B38_06210).
- S-Methyl-5-thio-D-ribose 1-phosphate <=> S-Methyl-5-thio-D-ribulose 1-phosphate (R04420, EC 5.3.1.23). Catalysed by methylthioribose-1-phosphate isomerase: mtnA (R2B38_06245), mtnA (R2B38_15020).
- S-Methyl-5-thio-D-ribulose 1-phosphate => 2,3-Diketo-5-methylthiopentyl-1-phosphate. S-Methyl-5-thio-D-ribulose 1-phosphate <=> 2,3-Diketo-5-methylthiopentyl-1-phosphate + H2O (R07392, EC 4.2.1.109). Catalysed by methylthioribulose-1-phosphate dehydratase: mtnB (R2B38_06240).
- 2,3-Diketo-5-methylthiopentyl-1-phosphate => 1,2-Dihydroxy-5-(methylthio)pent-1-en-3-one. 2,3-Diketo-5-methylthiopentyl-1-phosphate + H2O <=> 1,2-Dihydroxy-5-(methylthio)pent-1-en-3-one + Orthophosphate (R07395, EC 3.1.3.77). Catalysed by enolase-phosphatase E1: mtnC (R2B38_06235).
- L-Aspartate => 4-Phospho-L-aspartate. ATP + L-Aspartate <=> ADP + 4-Phospho-L-aspartate (R00480, EC 2.7.2.4). Catalysed by aspartate kinase: R2B38_21965.
- O-Succinyl-L-homoserine => L-Cystathionine. O-Succinyl-L-homoserine + L-Cysteine <=> L-Cystathionine + Succinate (R03260, EC 2.5.1.48). Catalysed by cystathionine gamma-synthase: R2B38_26540.
- L-Homoserine => O-Phospho-L-homoserine. ATP + L-Homoserine <=> ADP + O-Phospho-L-homoserine (R01771, EC 2.7.1.39). Catalysed by homoserine kinase: thrB (R2B38_28820).
- L-Homocysteine => L-Methionine. 5-Methyltetrahydropteroyltri-L-glutamate + L-Homocysteine <=> Tetrahydropteroyltri-L-glutamate + L-Methionine (R04405, EC 2.1.1.14). Catalysed by 5-methyltetrahydropteroyltriglutamate--homocysteine methyltransferase: metE (R2B38_33795).
- S-Adenosyl-L-homocysteine => L-Homocysteine. S-Adenosyl-L-homocysteine + H2O <=> Adenosine + L-Homocysteine (R00192, EC 3.13.2.1). Catalysed by adenosylhomocysteinase: ahcY (R2B38_15080).
- L-Serine <=> O-Acetyl-L-serine. L-Serine + Acetyl-CoA <=> O-Acetyl-L-serine + CoA (R00586, EC 2.3.1.30). Catalysed by serine O-acetyltransferase: epsC (R2B38_18690).
- L-Homocysteine => L-Methionine. S-Methyl-L-methionine + L-Homocysteine <=> 2 L-Methionine (R11063, EC 2.1.1.10). Catalysed by homocysteine S-methyltransferase: mmuM (R2B38_33420).
- O-Acetyl-L-homoserine => L-Homocysteine. O-Acetyl-L-homoserine + Thiosulfate + Thioredoxin + H+ <=> L-Homocysteine + Sulfite + Thioredoxin disulfide + Acetate (R02026). Catalysed by cystathionine gamma-synthase: R2B38_26540.
- O-Acetyl-L-homoserine => L-Cystathionine. O-Acetyl-L-homoserine + L-Cysteine <=> L-Cystathionine + Acetate (R03217, EC 2.5.1.48). Catalysed by cystathionine gamma-synthase: R2B38_26540.
- O-Succinyl-L-homoserine => 2-Oxobutanoate. O-Succinyl-L-homoserine + H2O <=> 2-Oxobutanoate + Succinate + Ammonia (R00999, EC 2.5.1.48). Catalysed by cystathionine gamma-synthase: R2B38_26540.
- (S)-2-Aminobutanoate => gamma-L-Glutamyl-L-2-aminobutyrate. ATP + L-Glutamate + (S)-2-Aminobutanoate <=> ADP + Orthophosphate + gamma-L-Glutamyl-L-2-aminobutyrate (R10993, EC 6.3.2.2). Catalysed by glutamate---cysteine ligase: egtA (R2B38_38775).
- O-Succinyl-L-homoserine => L-Homocysteine. O-Succinyl-L-homoserine + Hydrogen sulfide <=> L-Homocysteine + Succinate (R01288, EC 2.5.1.48). Catalysed by cystathionine gamma-synthase: R2B38_26540.
- O-Phospho-L-serine <=> 3-Phosphonooxypyruvate. O-Phospho-L-serine + 2-Oxoglutarate <=> 3-Phosphonooxypyruvate + L-Glutamate (R04173, EC 2.6.1.52). Catalysed by phosphoserine aminotransferase: serC (R2B38_17125).
- (2R)-3-Sulfolactate <=> 3-Sulfopyruvate. (2R)-3-Sulfolactate + NAD+ <=> 3-Sulfopyruvate + NADH + H+ (R07136, EC 1.1.1.37). Catalysed by malate dehydrogenase: R2B38_25575.

[Modules complete in this genome]
- Cysteine biosynthesis, serine => cysteine (M00021)
